One subsystem of eciSM966 (ecModels, model), a genome-scale metabolic model of an organism that the file does not name: 45 reactions and 11 genes.

1. N6,N6,N6-Trimethyl-L-lysine,2-oxoglutarate:oxygen oxidoreductase (3-hydroxylating), EC 1.14.11.8
   2-oxoglutarate + H+ + N6,N6,N6-trimethyl-L-lysine + oxygen -> 3-hydroxy-N6,N6,N6-trimethyl-L-lysine + CO2 + succinate  (cytoplasm)
   Genes: KLMA_10537

2. 2-Oxoadipate:lipoamde 2-oxidoreductase(decarboxylating and acceptor-succinylating) (No1)
   2-oxoadipic acid [mitochondrion] + enzyme N6-(lipoyl)lysine [mitochondrion] + 2 H+ [mitochondrion] + 0.00020281 prot_W0TDY2 [cytoplasm] -> [dihydrolipoyllysine-residue succinyltransferase] S-glutaryldihydrolipoyllysine [mitochondrion] + CO2 [mitochondrion]
   Genes: KGD1 [KLMA_60541]

3. Glutaryl-CoA:dihydrolipoamide S-succinyltransferase (reversible) (No1)
   [dihydrolipoyllysine-residue succinyltransferase] S-glutaryldihydrolipoyllysine [mitochondrion] + CoA [mitochondrion] + 5.3112e-05 prot_W0TBX1 [cytoplasm] -> enzyme N6-(dihydrolipoyl)lysine [mitochondrion] + glutaryl-CoA [mitochondrion]
   Genes: KGD2 [KLMA_50493]

4. Glutaryl-CoA:dihydrolipoamide S-succinyltransferase (No1)
   enzyme N6-(dihydrolipoyl)lysine [mitochondrion] + glutaryl-CoA [mitochondrion] + 0.0023742 prot_W0TBX1 [cytoplasm] -> [dihydrolipoyllysine-residue succinyltransferase] S-glutaryldihydrolipoyllysine [mitochondrion] + CoA [mitochondrion]
   Genes: KGD2 [KLMA_50493]

5. L-2-Aminoadipate-6-semialdehyde:NAD+ 6-oxidoreductase (No1)
   H2O + L-allysine + NAD + 6.6613e-06 prot_W0TGV0 -> 2 H+ + L-2-aminoadipate + NADH  (cytoplasm)
   Genes: LYS2 [KLMA_80299]

6. L-2-Aminoadipate-6-semialdehyde:NAD+ 6-oxidoreductase (reversible) (No1)
   2 H+ + L-2-aminoadipate + NADH + 4.2088e-06 prot_W0TGV0 -> H2O + L-allysine + NAD  (cytoplasm)
   Genes: LYS2 [KLMA_80299]

7. L-2-Aminoadipate-6-semialdehyde:NADP+ 6-oxidoreductase (No1)
   H2O + L-allysine + NADP(+) + 6.6613e-06 prot_W0TGV0 -> 2 H+ + L-2-aminoadipate + NADPH  (cytoplasm)
   Genes: LYS2 [KLMA_80299]

8. L-2-Aminoadipate-6-semialdehyde:NADP+ 6-oxidoreductase (reversible) (No1)
   2 H+ + L-2-aminoadipate + NADPH + 4.2088e-06 prot_W0TGV0 -> H2O + L-allysine + NADP(+)  (cytoplasm)
   Genes: LYS2 [KLMA_80299]

9. protein lysine[c]+S-adenosyl-L-methionine[c]<=>protein N6-methyl-L-lysine[c]+S-adenosyl-L-homocysteine[c] (arm)
   protein lysine + S-adenosyl-L-methionine -> pmet_r_0729  (cytoplasm)
   Genes: CTM1 [KLMA_20447] or DOT1 [KLMA_40588] or GCD11 [KLMA_60442] or SET1 [KLMA_60252] or SET2 [KLMA_10383] or SET5 [KLMA_10511] or SET6 [KLMA_30450]

10. protein lysine[c]+S-adenosyl-L-methionine[c]<=>protein N6-methyl-L-lysine[c]+S-adenosyl-L-homocysteine[c] (No1)
   pmet_r_0729 + 0.0073099 prot_W0T679 -> H+ + protein N6-methyl-L-lysine + S-adenosyl-L-homocysteine  (cytoplasm)
   Genes: CTM1 [KLMA_20447]

11. protein lysine[c]+S-adenosyl-L-methionine[c]<=>protein N6-methyl-L-lysine[c]+S-adenosyl-L-homocysteine[c] (reversible) (arm)
   H+ + protein N6-methyl-L-lysine + S-adenosyl-L-homocysteine -> pmet_r_0729_REV  (cytoplasm)
   Genes: CTM1 [KLMA_20447] or DOT1 [KLMA_40588] or GCD11 [KLMA_60442] or SET1 [KLMA_60252] or SET2 [KLMA_10383] or SET5 [KLMA_10511] or SET6 [KLMA_30450]

12. protein lysine[c]+S-adenosyl-L-methionine[c]<=>protein N6-methyl-L-lysine[c]+S-adenosyl-L-homocysteine[c] (reversible) (No1)
   0.0073099 prot_W0T679 + pmet_r_0729_REV -> protein lysine + S-adenosyl-L-methionine  (cytoplasm)
   Genes: CTM1 [KLMA_20447]

13. S-adenosyl-L-methionine:cytochrome-c-L-lysine N6-methyltransferase (arm)
   protein N6-methyl-L-lysine + S-adenosyl-L-methionine -> pmet_r_0730  (cytoplasm)
   Genes: CTM1 [KLMA_20447] or DOT1 [KLMA_40588] or GCD11 [KLMA_60442] or SET1 [KLMA_60252] or SET2 [KLMA_10383] or SET5 [KLMA_10511] or SET6 [KLMA_30450]

14. S-adenosyl-L-methionine:cytochrome-c-L-lysine N6-methyltransferase (No1)
   0.0073099 prot_W0T679 + pmet_r_0730 -> H+ + protein N6,N6-dimethyl-L-lysine + S-adenosyl-L-homocysteine  (cytoplasm)
   Genes: CTM1 [KLMA_20447]

15. S-adenosyl-L-methionine:cytochrome-c-L-lysine N6-methyltransferase (reversible) (arm)
   H+ + protein N6,N6-dimethyl-L-lysine + S-adenosyl-L-homocysteine -> pmet_r_0730_REV  (cytoplasm)
   Genes: CTM1 [KLMA_20447] or DOT1 [KLMA_40588] or GCD11 [KLMA_60442] or SET1 [KLMA_60252] or SET2 [KLMA_10383] or SET5 [KLMA_10511] or SET6 [KLMA_30450]

16. S-adenosyl-L-methionine:cytochrome-c-L-lysine N6-methyltransferase (reversible) (No1)
   0.0073099 prot_W0T679 + pmet_r_0730_REV -> protein N6-methyl-L-lysine + S-adenosyl-L-methionine  (cytoplasm)
   Genes: CTM1 [KLMA_20447]

17. S-adenosyl-L-methionine:cytochrome-c-L-lysine N6-methyltransferase (arm)
   protein N6,N6-dimethyl-L-lysine + S-adenosyl-L-methionine -> pmet_r_0731  (cytoplasm)
   Genes: DOT1 [KLMA_40588] or GCD11 [KLMA_60442] or SET1 [KLMA_60252] or SET2 [KLMA_10383]

18. S-adenosyl-L-methionine:cytochrome-c-L-lysine N6-methyltransferase (No1)
   0.0073099 prot_W0TAE4 + pmet_r_0731 -> protein N6,N6,N6-trimethyl-L-lysine + S-adenosyl-L-homocysteine  (cytoplasm)
   Genes: DOT1 [KLMA_40588]

19. S-adenosyl-L-methionine:cytochrome-c-L-lysine N6-methyltransferase (No2)
   0.0073099 prot_W0TF85 + pmet_r_0731 -> protein N6,N6,N6-trimethyl-L-lysine + S-adenosyl-L-homocysteine  (cytoplasm)
   Genes: GCD11 [KLMA_60442]

20. S-adenosyl-L-methionine:cytochrome-c-L-lysine N6-methyltransferase (No3)
   0.0073099 prot_W0TEP4 + pmet_r_0731 -> protein N6,N6,N6-trimethyl-L-lysine + S-adenosyl-L-homocysteine  (cytoplasm)
   Genes: SET1 [KLMA_60252]

21. S-adenosyl-L-methionine:cytochrome-c-L-lysine N6-methyltransferase (No4)
   0.0073099 prot_W0T3M6 + pmet_r_0731 -> protein N6,N6,N6-trimethyl-L-lysine + S-adenosyl-L-homocysteine  (cytoplasm)
   Genes: SET2 [KLMA_10383]

22. S-adenosyl-L-methionine:cytochrome-c-L-lysine N6-methyltransferase (reversible) (No2)
   0.0073099 prot_W0TAE4 + pmet_r_0730_REV -> protein N6-methyl-L-lysine + S-adenosyl-L-methionine  (cytoplasm)
   Genes: DOT1 [KLMA_40588]

23. S-adenosyl-L-methionine:cytochrome-c-L-lysine N6-methyltransferase (reversible) (No3)
   0.0073099 prot_W0TF85 + pmet_r_0730_REV -> protein N6-methyl-L-lysine + S-adenosyl-L-methionine  (cytoplasm)
   Genes: GCD11 [KLMA_60442]

24. S-adenosyl-L-methionine:cytochrome-c-L-lysine N6-methyltransferase (reversible) (No4)
   0.0073099 prot_W0TEP4 + pmet_r_0730_REV -> protein N6-methyl-L-lysine + S-adenosyl-L-methionine  (cytoplasm)
   Genes: SET1 [KLMA_60252]

25. S-adenosyl-L-methionine:cytochrome-c-L-lysine N6-methyltransferase (reversible) (No5)
   0.0073099 prot_W0T3M6 + pmet_r_0730_REV -> protein N6-methyl-L-lysine + S-adenosyl-L-methionine  (cytoplasm)
   Genes: SET2 [KLMA_10383]

26. S-adenosyl-L-methionine:cytochrome-c-L-lysine N6-methyltransferase (reversible) (No6)
   0.0011111 prot_W0T500 + pmet_r_0730_REV -> protein N6-methyl-L-lysine + S-adenosyl-L-methionine  (cytoplasm)
   Genes: SET5 [KLMA_10511]

27. S-adenosyl-L-methionine:cytochrome-c-L-lysine N6-methyltransferase (reversible) (No7)
   0.0073099 prot_W0T8J7 + pmet_r_0730_REV -> protein N6-methyl-L-lysine + S-adenosyl-L-methionine  (cytoplasm)
   Genes: SET6 [KLMA_30450]

28. S-adenosyl-L-methionine:cytochrome-c-L-lysine N6-methyltransferase (No2)
   0.0073099 prot_W0TAE4 + pmet_r_0730 -> H+ + protein N6,N6-dimethyl-L-lysine + S-adenosyl-L-homocysteine  (cytoplasm)
   Genes: DOT1 [KLMA_40588]

29. S-adenosyl-L-methionine:cytochrome-c-L-lysine N6-methyltransferase (No3)
   0.0073099 prot_W0TF85 + pmet_r_0730 -> H+ + protein N6,N6-dimethyl-L-lysine + S-adenosyl-L-homocysteine  (cytoplasm)
   Genes: GCD11 [KLMA_60442]

30. S-adenosyl-L-methionine:cytochrome-c-L-lysine N6-methyltransferase (No4)
   0.0073099 prot_W0TEP4 + pmet_r_0730 -> H+ + protein N6,N6-dimethyl-L-lysine + S-adenosyl-L-homocysteine  (cytoplasm)
   Genes: SET1 [KLMA_60252]

31. S-adenosyl-L-methionine:cytochrome-c-L-lysine N6-methyltransferase (No5)
   0.0073099 prot_W0T3M6 + pmet_r_0730 -> H+ + protein N6,N6-dimethyl-L-lysine + S-adenosyl-L-homocysteine  (cytoplasm)
   Genes: SET2 [KLMA_10383]

32. S-adenosyl-L-methionine:cytochrome-c-L-lysine N6-methyltransferase (No6)
   3.9683e-05 prot_W0T500 + pmet_r_0730 -> H+ + protein N6,N6-dimethyl-L-lysine + S-adenosyl-L-homocysteine  (cytoplasm)
   Genes: SET5 [KLMA_10511]

33. S-adenosyl-L-methionine:cytochrome-c-L-lysine N6-methyltransferase (No7)
   0.0073099 prot_W0T8J7 + pmet_r_0730 -> H+ + protein N6,N6-dimethyl-L-lysine + S-adenosyl-L-homocysteine  (cytoplasm)
   Genes: SET6 [KLMA_30450]

34. protein lysine[c]+S-adenosyl-L-methionine[c]<=>protein N6-methyl-L-lysine[c]+S-adenosyl-L-homocysteine[c] (reversible) (No2)
   0.0073099 prot_W0TAE4 + pmet_r_0729_REV -> protein lysine + S-adenosyl-L-methionine  (cytoplasm)
   Genes: DOT1 [KLMA_40588]

35. protein lysine[c]+S-adenosyl-L-methionine[c]<=>protein N6-methyl-L-lysine[c]+S-adenosyl-L-homocysteine[c] (reversible) (No3)
   0.0073099 prot_W0TF85 + pmet_r_0729_REV -> protein lysine + S-adenosyl-L-methionine  (cytoplasm)
   Genes: GCD11 [KLMA_60442]

36. protein lysine[c]+S-adenosyl-L-methionine[c]<=>protein N6-methyl-L-lysine[c]+S-adenosyl-L-homocysteine[c] (reversible) (No4)
   0.0073099 prot_W0TEP4 + pmet_r_0729_REV -> protein lysine + S-adenosyl-L-methionine  (cytoplasm)
   Genes: SET1 [KLMA_60252]

37. protein lysine[c]+S-adenosyl-L-methionine[c]<=>protein N6-methyl-L-lysine[c]+S-adenosyl-L-homocysteine[c] (reversible) (No5)
   0.0073099 prot_W0T3M6 + pmet_r_0729_REV -> protein lysine + S-adenosyl-L-methionine  (cytoplasm)
   Genes: SET2 [KLMA_10383]

38. protein lysine[c]+S-adenosyl-L-methionine[c]<=>protein N6-methyl-L-lysine[c]+S-adenosyl-L-homocysteine[c] (reversible) (No6)
   0.0011111 prot_W0T500 + pmet_r_0729_REV -> protein lysine + S-adenosyl-L-methionine  (cytoplasm)
   Genes: SET5 [KLMA_10511]

39. protein lysine[c]+S-adenosyl-L-methionine[c]<=>protein N6-methyl-L-lysine[c]+S-adenosyl-L-homocysteine[c] (reversible) (No7)
   0.0073099 prot_W0T8J7 + pmet_r_0729_REV -> protein lysine + S-adenosyl-L-methionine  (cytoplasm)
   Genes: SET6 [KLMA_30450]

40. protein lysine[c]+S-adenosyl-L-methionine[c]<=>protein N6-methyl-L-lysine[c]+S-adenosyl-L-homocysteine[c] (No2)
   pmet_r_0729 + 0.0073099 prot_W0TAE4 -> H+ + protein N6-methyl-L-lysine + S-adenosyl-L-homocysteine  (cytoplasm)
   Genes: DOT1 [KLMA_40588]

41. protein lysine[c]+S-adenosyl-L-methionine[c]<=>protein N6-methyl-L-lysine[c]+S-adenosyl-L-homocysteine[c] (No3)
   pmet_r_0729 + 0.0073099 prot_W0TF85 -> H+ + protein N6-methyl-L-lysine + S-adenosyl-L-homocysteine  (cytoplasm)
   Genes: GCD11 [KLMA_60442]

42. protein lysine[c]+S-adenosyl-L-methionine[c]<=>protein N6-methyl-L-lysine[c]+S-adenosyl-L-homocysteine[c] (No4)
   pmet_r_0729 + 0.0073099 prot_W0TEP4 -> H+ + protein N6-methyl-L-lysine + S-adenosyl-L-homocysteine  (cytoplasm)
   Genes: SET1 [KLMA_60252]

43. protein lysine[c]+S-adenosyl-L-methionine[c]<=>protein N6-methyl-L-lysine[c]+S-adenosyl-L-homocysteine[c] (No5)
   pmet_r_0729 + 0.0073099 prot_W0T3M6 -> H+ + protein N6-methyl-L-lysine + S-adenosyl-L-homocysteine  (cytoplasm)
   Genes: SET2 [KLMA_10383]

44. protein lysine[c]+S-adenosyl-L-methionine[c]<=>protein N6-methyl-L-lysine[c]+S-adenosyl-L-homocysteine[c] (No6)
   pmet_r_0729 + 3.9683e-05 prot_W0T500 -> H+ + protein N6-methyl-L-lysine + S-adenosyl-L-homocysteine  (cytoplasm)
   Genes: SET5 [KLMA_10511]

45. protein lysine[c]+S-adenosyl-L-methionine[c]<=>protein N6-methyl-L-lysine[c]+S-adenosyl-L-homocysteine[c] (No7)
   pmet_r_0729 + 0.0073099 prot_W0T8J7 -> H+ + protein N6-methyl-L-lysine + S-adenosyl-L-homocysteine  (cytoplasm)
   Genes: SET6 [KLMA_30450]

Genes: KLMA_10537, KGD1, KGD2, LYS2, CTM1, DOT1, GCD11, SET1, SET2, SET5, SET6

Subsystem: Lysine degradation